One subsystem of Path2Models BMID000000141286, a genome-scale metabolic model of Methanococcus maripaludis (strain S2 / LL): 17 reactions and 24 genes.
The model assigns no subsystems; reactions are grouped by the KEGG pathway of their KEGG reaction, so a group may be only a fragment of its pathway. Arrows are two-way because the pipeline did not curate directions.

reaction | equation | compartment | EC | gene rule | PMID
ATP:L-aspartate 4-phosphotransferase | ATP + L-aspartate(1-) <=> 4-phosphonato-L-aspartic acid(2-) + ADP | intracellular | 2.7.2.4 | MMP_RS05260 [MMP1017] or MetaCyc_GJ77_1436_MONOMER or MetaCyc_GJ77_1687_MONOMER or MetaCyc_GJ77_1047_MONOMER | -
L-Aspartate-4-semialdehyde:NADP+ oxidoreductase (phosphorylating) | H(+) + 4-phosphonato-L-aspartic acid(2-) + NADPH <=> L-aspartate 4-semialdehyde + NADP(+) + phosphate | intracellular | 1.2.1.11 | asd [MMP1391] or MetaCyc_GJ77_1428_MONOMER | -
L-Homoserine:NAD+ oxidoreductase | H(+) + NADH(2-) + L-aspartate 4-semialdehyde <=> L-homoserine zwitterion + NAD(+) | intracellular | 1.1.1.3 | MMP_RS08765 [MMP1702] | -
L-homoserine:NADP+ oxidoreductase | H(+) + L-aspartate 4-semialdehyde + NADPH <=> L-homoserine zwitterion + NADP(+) | intracellular | 1.1.1.3 | MMP_RS08765 [MMP1702] or MetaCyc_GJ77_1751_MONOMER | -
2,3,4,5-Tetrahydrodipicolinate:NADP+ oxidoreductase | H(+) + NADPH + (S)-2,3-dihydrodipicolinate <=> (S)-2,3,4,5-tetrahydrodipicolinate(2-) + NADP(+) | intracellular | 1.3.1.26 | dapB [MMP0923] | -
LL-2,6-diaminoheptanedioate:2-oxoglutarate aminotransferase | H(+) + H2O + (S)-2,3,4,5-tetrahydrodipicolinate(2-) + L-glutamate <=> 2-oxoglutarate + (2S,6S)-2,6-diaminopimelic acid dizwitterion | intracellular | 2.6.1.83 | MMP_RS07845 [MMP1527] or MetaCyc_GJ77_1566_MONOMER | -
N-Succinyl-LL-2,6-diaminoheptanedioate amidohydrolase | succinate(2-) + (2S,6S)-2,6-diaminopimelic acid dizwitterion <=> N-(3-carboxylatopropionyl)-LL-2,6-diaminopimelate(2-) + H2O | intracellular | 3.5.1.18 | MMP_RS07195 [MMP1398] or MetaCyc_GJ77_1435_MONOMER | -
N-Succinyl-L-2,6-diaminoheptanedioate:2-oxoglutarate amino-transferase | L-2-succinylamino-6-oxoheptanedioate(3-) + L-glutamate <=> N-(3-carboxylatopropionyl)-LL-2,6-diaminopimelate(2-) + 2-oxoglutarate | intracellular | 2.6.1.17 | MMP_RS05690 [MMP1101] | -
acetyl-CoA:2-oxoglutarate C-acetyltransferase (thioester-hydrolysing, carboxymethyl forming) | H2O + 2-oxoglutarate + acetyl-CoA(4-) <=> H(+) + (2R)-homocitrate + CoA | intracellular | 2.3.3.14, 4.1.3.21 | MMP_RS00870 [MMP0153] | -
2-Hydroxybutane-1,2,4-tricarboxylate hydro-lyase | H2O + but-1-ene-1,2,4-tricarboxylate <=> (2R)-homocitrate | intracellular | 4.2.1.114, 4.2.1.36, 4.2.1.79 | hacB [MMP0381] or hacA [MMP1480] | -
LL-2,6-Diaminoheptanedioate 2-epimerase | (2S,6S)-2,6-diaminopimelic acid dizwitterion <=> meso-2,6-diaminopimelic acid dizwitterion | intracellular | 5.1.1.7 | dapF [MMP0917] or MetaCyc_GJ77_947_MONOMER | -
meso-2,6-diaminoheptanedioate carboxy-lyase (L-lysine-forming) | H(+) + meso-2,6-diaminopimelic acid dizwitterion <=> CO(2) + L-lysinium(1+) | intracellular | 4.1.1.20 | lysA [MMP1200] or MetaCyc_GJ77_1231_MONOMER | -
(1R,2S)-1-hydroxybutane-1,2,4-tricarboxylate:NAD+ oxidoreductase (decarboxylating) | NAD(+) + (1R,2S)-homoisocitrate <=> NADH(2-) + CO(2) + 2-oxoadipate(2-) | intracellular | 1.1.1.286, 1.1.1.87 | aksF [MMP0880] | -
2,3,4,5-Tetrahydrodipicolinate:NAD+ oxidoreductase | H(+) + NADH(2-) + (S)-2,3-dihydrodipicolinate <=> (S)-2,3,4,5-tetrahydrodipicolinate(2-) + NAD(+) | intracellular | 1.3.1.26 | dapB [MMP0923] | -
R04336 | H(+) + H2O + (S)-2,3,4,5-tetrahydrodipicolinate(2-) <=> (S)-2-amino-6-oxopimelate | intracellular | 3.5.99.- | - | -
L-aspartate-4-semialdehyde hydro-lyase [adding pyruvate and cyclizing; (2S,4S)-4-hydroxy-2,3,4,5-tetrahydrodipicolinate-forming] | pyruvate + L-aspartate 4-semialdehyde <=> H(+) + H2O + (4S)-4-hydroxy-2,3,4,5-tetrahydro-(2S)-dipicolinate | intracellular | 4.3.3.-, 4.3.3.7 | dapA [MMP0576] or MetaCyc_GJ77_604_MONOMER | -
Homoisocitrate hydro-lyase | H2O + but-1-ene-1,2,4-tricarboxylate <=> (1R,2S)-homoisocitrate | intracellular | 4.2.1.114, 4.2.1.36 | hacB [MMP0381] or hacA [MMP1480] | -

Subsystem: Lysine biosynthesis